One subsystem of iEcun (maureencarey/paradigm), a genome-scale metabolic model of an organism or community that the file does not name: 8 reactions.
The model file names no subsystems; reactions are grouped by the subsystem or pathway that their identifiers have in BiGG, VMH, KEGG or MetaCyc, so a group may be only a fragment of its pathway.

- H+ + NADPH + Oxidized thioredoxin => NADP+ + Reduced thioredoxin in the cytoplasm. Thioredoxin reductase (NADPH) (EC 1.8.1.9, 1.6.4.5), no gene assigned.
- Glycerol 3-phosphate + Menaquinone 8 => Dihydroxyacetone phosphate + Menaquinol 8 in the cytoplasm. Glycerol-3-phosphate dehydrogenase (menaquinone-8), no gene assigned.
- Glycerol 3-phosphate + Ubiquinone-8 => Dihydroxyacetone phosphate + Ubiquinol-8 in the cytoplasm. Glycerol-3-phosphate dehydrogenase (ubiquinone-8), no gene assigned.
- ATP [cytoplasm] + Calcium [extracellular] + H2O [cytoplasm] => ADP [cytoplasm] + Calcium [cytoplasm] + H+ [cytoplasm] + Phosphate [cytoplasm]. Calcium transport via ABC system (EC 3.6.3.8), no gene assigned.
- 2-Demethylmenaquinone 8 + Glycerol 3-phosphate => 2-Demethylmenaquinol 8 + Dihydroxyacetone phosphate in the cytoplasm. Glycerol-3-phosphate dehydrogenase (demethylmenaquinone-8) (EC 1.1.99.5), no gene assigned.
- ADP [cytoplasm] + 4 H+ [extracellular] + Phosphate [cytoplasm] => ATP [cytoplasm] + H2O [cytoplasm] + 3 H+ [cytoplasm]. ATP synthase (four protons for one ATP) (EC 3.6.3.14), no gene assigned.
- H2O + Diphosphate => 2 Phosphate in the cytoplasm. Inorganic diphosphatase (EC 3.6.1.1), no gene assigned.
- H2O + Diphosphate => 2 Phosphate in the cytoplasm. Inorganic pyrophosphatase (EC 3.6.1.1), no gene assigned.

Subsystem: Oxidative Phosphorylation